Organism: Saccharomyces cerevisiae
Category: Metabolic

## Description
The biosynthesis of cardiolipin (CL) begins in the endoplasmic reticulum. Glycerone phosphate interacts with an NADPH resulting in the release of NADP and glycerol 3-phosphate. Glycerol 3-phosphate reacts with glycerol-3-phosphate O-acyltransferase resulting in the release of 1-acyl-sn-glycerol 3-phosphate (lysophosphatidic acid or LysoPA). The resulting compound reacts with an acyl-CoA via lysophosphatidate acyltransferase, resulting in the release of a phosphatidic acid (PA or 1,2-diacyl-sn-glycerol 3-phosphate). Phosphatidic acid is transported to the mitochondrial outer membrane. Once in, it gets transported into the mitochondrial inner membrane. The phosphatidic acid reacts with cytidine triphosphate through a phosphatidate cytidyltransferase resulting in the release of a CDP-diacylglycerol (CDP-DG). The resulting compound reacts with a glycerol 3-phosphate through a CDP-diacylglycerol-glycerol-3-phosphate 3-phosphatidyltransferase resulting in the release of cytidine monophosphate and phosphatidylglycerophosphate (PGP). PGP reacts with phosphatidylglycerophosphatase GEP4 resulting in the release of phosphatidylglycerol (PG). PG reacts with a CDP-DG through a cardiolipin synthase resulting in the release of CL and cytidine monophosphate. Cardiolipin remodelling begins with the removal of an acyl chain to form 1-monolysocardiolipin (1-MLCL) via the lipase Cld1p. This is followed by the enzyme Taz1p transferring an acyl chain from a phospholipid (e.g. phosphatidylcholine) to reform cardiolipin.

## Proteins
Glycerol-3-phosphate O-acyltransferase 2 (GPT2, P36148); Glycerol-3-phosphate O-acyltransferase 1 (SCT1, P32784); acyl-CoA:lyso-phospholipid acyltransferase (ALE1, Q08548); Probable 1-acyl-sn-glycerol-3-phosphate acyltransferase (SLC1, P33333); Lipase 4 (TGL4, P36165); Lysophosphatidic acid:oleoyl-CoA acyltransferase 1 (LOA1, Q06508); Lipase 5 (TGL5, Q12043); CDP-diacylglycerol--glycerol-3-phosphate 3-phosphatidyltransferase (PGS1, P25578); Phosphatidate cytidylyltransferase, mitochondrial (TAM41, P53230); Phosphatidylglycerophosphatase GEP4, mitochondrial (GEP4, P38812); Protein UPS1, mitochondrial (UPS1, Q05776); Mitochondrial distribution and morphology protein 34 (MDM34, P53083); Phosphatidate cytidylyltransferase (CDS1, P38221); Mitochondrial distribution and morphology protein 35 (MDM35, O60200); Maintenance of mitochondrial morphology protein 1 (MMM1, P41800); Mitochondrial distribution and morphology protein 10 (MDM10, P18409); Mitochondrial distribution and morphology protein 12 (MDM12, Q92328); Cardiolipin synthase (CMP-forming) (CRD1, Q07560); lipase Cldp1 (CENPK1137D_3078, N1P9W4); transacylase Taz1p (CENPK1137D_1833, N1NWI7)

## Metabolites
(2E)-Hexadecenoyl-CoA; 1-MLCL(0:0/12:0/12:0/18:0); 1-palmitoylglycerol 3-phosphate; 2-MLCL(12:0/12:0/18:0/0:0); CDP-DG(12:0/12:0); CDP-DG(18:0/30:0); CL(12:0/12:0/18:0/30:0); Coenzyme A; Cytidine monophosphate; Cytidine triphosphate; Glycerol 3-phosphate; Glycerone phosphate; Hydrogen Ion; NADP; NADPH; PA(12:0/12:0); PG(12:0/12:0); PGP(12:0/12:0); Palmityl-CoA; Phosphate; Pyrophosphate; Water

## Reactions
1. Hydrogen Ion + Glycerone phosphate + NADPH => NADP + Glycerol 3-phosphate
2. (2E)-Hexadecenoyl-CoA + Glycerol 3-phosphate => Coenzyme A + 1-palmitoylglycerol 3-phosphate; catalysed by Glycerol-3-phosphate O-acyltransferase (GPT2, SCT1)
3. Palmityl-CoA + 1-palmitoylglycerol 3-phosphate => Coenzyme A + PA(12:0/12:0); catalysed by oleoyl-CoA: lysophosphatidate acyltransferase (LOA1, ALE1, TGL4, SLC1, TGL5)
4. Transport: PA(12:0/12:0) [Endoplasmic Reticulum] => PA(12:0/12:0) [Mitochondrial Outer Membrane]; transporter: ERMES COMPLEX (MMM1, MDM12, MDM10, MDM34)
5. Transport: PA(12:0/12:0) [Mitochondrial Outer Membrane] => PA(12:0/12:0) [Inner Membrane]; transporter: Ups1/Mdm35p heterodimer (UPS1, MDM35)
6. Cytidine triphosphate + Hydrogen Ion + PA(12:0/12:0) => CDP-DG(12:0/12:0) + Pyrophosphate; catalysed by Phosphatidate cytidylyltransferase (CDS1, TAM41); EC 2.7.7.41
7. CDP-DG(12:0/12:0) + Glycerol 3-phosphate => Cytidine monophosphate + PGP(12:0/12:0) + Hydrogen Ion; catalysed by CDP-diacylglycerol--glycerol-3-phosphate 3-phosphatidyltransferase (PGS1); EC 2.7.8.5
8. Water + PGP(12:0/12:0) => PG(12:0/12:0) + Phosphate; catalysed by Phosphatidylglycerophosphatase GEP4, mitochondrial (GEP4); EC 3.1.3.27
9. PG(12:0/12:0) + CDP-DG(18:0/30:0) => Cytidine monophosphate + Hydrogen Ion + CL(12:0/12:0/18:0/30:0); catalysed by Cardiolipin synthase (CMP-forming) (CRD1); EC 2.7.8.41
10. CL(12:0/12:0/18:0/30:0) => CL(12:0/12:0/18:0/30:0) (the change is not specified)
11. CL(12:0/12:0/18:0/30:0) => 1-MLCL(0:0/12:0/12:0/18:0); catalysed by lipase Cldp1 (CENPK1137D_3078)
12. 1-MLCL(0:0/12:0/12:0/18:0) => 2-MLCL(12:0/12:0/18:0/0:0)
13. 2-MLCL(12:0/12:0/18:0/0:0) => 2-MLCL(12:0/12:0/18:0/0:0) (the change is not specified)
14. 2-MLCL(12:0/12:0/18:0/0:0) => CL(12:0/12:0/18:0/30:0); catalysed by transacylase Taz1p (CENPK1137D_1833)

Pathway: Cardiolipin Biosynthesis CL(12:0/12:0/18:0/30:0) (SMP0005221, PW006019)